One carbon pool by folate in Lactobacillus johnsonii
Subsystem of Lactobacillus_johnsonii_MAG_01__testmultiplegenomes_RAST_fbamodel_SEED_model (TheMEMOLab/SalmonMicrobialGenomeAtlas_SMGA), a genome-scale metabolic model of Lactobacillus johnsonii. It holds 4 reactions and 1 gene.
The model file names no subsystems; reactions are grouped by the subsystem or pathway that their identifiers have in BiGG, VMH, KEGG or MetaCyc, so a group may be only a fragment of its pathway.

1. 5-Formyltetrahydrofolate cyclo-ligase (ADP-forming), EC 6.3.3.2
   ATP + 5-Formyltetrahydrofolate -> ADP + Phosphate + 5-10-Methenyltetrahydrofolate  (cytosol_0)
   Genes: Lactobacillus_johnsonii_MAG_01__testmultiplegenomes.RAST.CDS.493

2. 5,6,7,8-Tetrahydrofolate:NAD+ oxidoreductase, EC 1.5.1.3
   2 NADH + Folate + 2 H+ -> Tetrahydrofolate + 2 NAD  (cytosol_0)
   Genes: unknown gene

3. Formate:tetrahydrofolate ligase (ADP-forming), EC 6.3.4.3
   ATP + Formate + Tetrahydrofolate -> ADP + 10-Formyltetrahydrofolate + Phosphate  (cytosol_0)
   Genes: unknown gene

4. 5-methyltetrahydrofolate:NAD+ oxidoreductase, EC 1.5.1.20
   H+ + 5-10-Methylenetetrahydrofolate + NADH -> 5-Methyltetrahydrofolate + NAD  (cytosol_0)
   Genes: unknown gene